One subsystem of eiAC560 (shakyawar/SupplMaterial_PhD), a genome-scale metabolic model of Leishmania major strain Friedlin: 3 reactions and 3 genes.
The model file names no subsystems; reactions are grouped by the subsystem or pathway that their identifiers have in BiGG, VMH, KEGG or MetaCyc, so a group may be only a fragment of its pathway.

1. Myo-inositol 1-phosphatase, EC 3.1.3.25
   1D myo Inositol 1 phosphate + H2O => Phosphate + myo Inositol  (cytoplasm)
   Genes: LmjF17.1390

2. UDPgalactopyranose mutase, EC 5.4.99.9
   UDPgalactose => UDP D galacto 1 4 furanose  (cytoplasm)
   Genes: LmjF18.0200

3. DTDPglucose 4,6-dehydratase, EC 4.2.1.46
   dTDPglucose => H2O + dTDP 4 dehydro 6 deoxy D glucose  (cytoplasm)
   Genes: LmjF26.2230

Subsystem: Cell Envelope Biosynthesis